Gut microbiome atlas model msp_0921: genome-scale metabolic model of Ruminococcus sp. UBA1828 (metagenomic species pangenome msp_0921)
An automatically built model of a metagenomic species pangenome from the Human Gut Microbiome Atlas. It has no gene rules.

The model has 1244 reactions, 1238 metabolites and 0 genes. Metabolites by compartment: cytosol 1101, boundary 136, extracellularC 1.
The model file names no subsystems; reactions are grouped by the subsystem or pathway that their identifiers have in BiGG, VMH, KEGG or MetaCyc, so a group may be only a fragment of its pathway.

Subsystems (reactions, genes):
- Reactions with no subsystem: 357, 0
- Transport: 147, 0
- Exchange and demand reactions: 127, 0
- Purine metabolism: 50, 0
- Fatty acid biosynthesis: 39, 0
- Pyrimidine metabolism: 36, 0
- Cysteine and methionine metabolism: 20, 0
- Glycolysis / Gluconeogenesis: 18, 0
- Terpenoid backbone biosynthesis: 17, 0
- Aminoacyl-tRNA biosynthesis: 17, 0
- Arginine and proline metabolism: 16, 0
- Galactose metabolism: 16, 0
- Porphyrin and chlorophyll metabolism: 14, 0
- Lysine biosynthesis: 14, 0
- Phenylalanine, tyrosine and tryptophan biosynthesis: 13, 0
- One carbon pool by folate: 13, 0
- Valine, leucine and isoleucine biosynthesis: 12, 0
- Pentose phosphate pathway: 12, 0
- Pentose and glucuronate interconversions: 12, 0
- Alanine, aspartate and glutamate metabolism: 11, 0
- Glycine, serine and threonine metabolism: 11, 0
- Glycerolipid metabolism: 11, 0
- Pantothenate and CoA biosynthesis: 10, 0
- Starch and sucrose metabolism: 10, 0
- Pyruvate metabolism: 10, 0
- Citrate cycle (TCA cycle): 9, 0
- Thiamine metabolism: 9, 0
- Ubiquinone and other terpenoid-quinone biosynthesis: 9, 0
- Drug metabolism - other enzymes: 9, 0
- Nicotinate and nicotinamide metabolism: 8, 0
- Histidine metabolism: 8, 0
- Peptidoglycan biosynthesis: 8, 0
- Amino sugar and nucleotide sugar metabolism: 7, 0
- Glyoxylate and dicarboxylate metabolism: 7, 0
- Butanoate metabolism: 7, 0
- Fructose and mannose metabolism: 6, 0
- Propanoate metabolism: 6, 0
- Vitamin B6 metabolism: 5, 0
- Glycerophospholipid metabolism: 5, 0
- Sphingolipid metabolism: 5, 0
- Cyanoamino acid metabolism: 5, 0
- Nitrogen metabolism: 4, 0
- Riboflavin metabolism: 4, 0
- Phenylalanine metabolism: 4, 0
- Glutathione metabolism: 4, 0
- Methane metabolism: 4, 0
- Valine, leucine and isoleucine degradation: 4, 0
- Selenocompound metabolism: 4, 0
- Primary bile acid biosynthesis: 4, 0
- Steroid hormone biosynthesis: 4, 0
- Taurine and hypotaurine metabolism: 3, 0
- D-Glutamine and D-glutamate metabolism: 3, 0
- Streptomycin biosynthesis: 3, 0
- Inositol phosphate metabolism: 3, 0
- Nitrotoluene degradation: 3, 0
- phytyl diphosphate biosynthesis: 3, 0
- D-Alanine metabolism: 2, 0
- Synthesis and degradation of ketone bodies: 2, 0
- Lysine degradation: 2, 0
- Sulfur metabolism: 2, 0
- Carbon fixation in photosynthetic organisms: 2, 0
- Biotin metabolism: 2, 0
- Caprolactam degradation: 2, 0
- Tyrosine metabolism: 2, 0
- Steroid biosynthesis: 2, 0
- Butirosin and neomycin biosynthesis: 2, 0
- Naphthalene degradation: 2, 0
- Fatty Acid Degradation: 2, 0
- superpathway of fatty acid biosynthesis II (plant): 2, 0
- Chloroalkane and chloroalkene degradation: 2, 0
- (aminomethyl)phosphonate degradation: 1, 0
- pyruvate fermentation to acetate and lactate I: 1, 0
- superoxide radicals degradation: 1, 0
- S-methyl-5-thio-alpha-D-ribose 1-phosphate degradation II: 1, 0
- beta-alanine biosynthesis II: 1, 0
- sedoheptulose bisphosphate bypass: 1, 0
- L-lysine biosynthesis I: 1, 0
- Benzoate degradation: 1, 0
- methylglyoxal degradation VI: 1, 0
- Tryptophan metabolism: 1, 0
- superpathway of seleno-compound metabolism: 1, 0
- D-Arginine and D-ornithine metabolism: 1, 0
- Folate biosynthesis: 1, 0
- Lipopolysaccharide biosynthesis: 1, 0
- lactose degradation II: 1, 0
- Phenylpropanoid biosynthesis: 1, 0
- Aminobenzoate degradation: 1, 0
- Biosynthesis of ansamycins: 1, 0
- glycine betaine biosynthesis IV (from glycine): 1, 0
- long-chain fatty acid activation: 1, 0
- S-adenosyl-L-methionine cycle I: 1, 0
- Ether lipid metabolism: 1, 0
- Glycosphingolipid biosynthesis - ganglio series: 1, 0
- Penicillin and cephalosporin biosynthesis: 1, 0
- UREA CYCLE: 1, 0
- vancomycin resistance I: 1, 0
- Ascorbate and aldarate metabolism: 1, 0
- Biosynthesis of unsaturated fatty acids: 1, 0
- Styrene degradation: 1, 0
- superpathway of branched chain amino acid biosynthesis: 1, 0
- superpathway of phospholipid biosynthesis I (bacteria): 1, 0
- Flavone and flavonol biosynthesis: 1, 0
- ketogluconate metabolism: 1, 0
- Limonene and pinene degradation: 1, 0
- ATP biosynthesis: 1, 0
- L-leucine degradation I: 1, 0

Biomass reaction Biomass_Bacteria: 54.613 H2O + 59.98 ATP + 0.001787 NAD + 4.5e-05 NADH + 0.000335 NADPH + 0.000112 NADP + 0.000168 CoA + 0.01128 NH3 + 0.000223 FAD + 0.000223 Pyridoxal phosphate + 0.000223 S-Adenosyl-L-methionine + 0.000279 Acetyl-CoA + 0.2557 L-Glutamate + 0.000223 Heme + 0.003008 Mn2+ + 0.5953 Glycine + 0.003008 Zn2+ + 0.4991 L-Alanine + 0.2091 GTP + 0.3334 L-Lysine + 0.2342 L-Aspartate + 0.000223 GSH + 0.00376 Sulfate + 0.2874 L-Arginine + 0.1298 CTP + 0.2557 L-Glutamine + 0.2097 L-Serine + 0.000223 TPP + 0.003008 Cu2+ + 0.1493 L-Methionine + 0.1401 UTP + 0.004512 Ca2+ + 0.05523 L-Tryptophan + 0.18 L-Phenylalanine + 0.134 L-Tyrosine + 3.1e-05 Malonyl-CoA + 9.8e-05 Succinyl-CoA + 0.08899 L-Cysteine + 0.000223 Tetrahydrofolate + 0.004512 Cl- + 0.4378 L-Leucine + 0.02481 dATP + 0.03327 Putrescine + 0.0921 L-Histidine + 0.000223 5-10-Methylenetetrahydrofolate + 0.2148 L-Proline + 0.2342 L-Asparagine + 0.003008 Co2+ + 0.4119 L-Valine + 0.2465 L-Threonine + 0.000223 10-Formyltetrahydrofolate + 0.000223 Chorismate + 0.000223 Riboflavin + 0.02561 dGTP + 0.007519 Mg + 0.006744 Spermidine + 0.2823 L-Isoleucine + 0.000223 5-Methyltetrahydrofolate + 0.02561 dCTP + 0.02481 TTP + 0.000223 Siroheme + 5.5e-05 Bactoprenyl diphosphate + 0.006767 Fe2+ + 0.006767 fe3 + 0.001345 two linked disacharide tripeptide murein units (uncrosslinked, middle of chain) + 0.000605 two disacharide linked murein units, tripeptide crosslinked tetrapeptide (A2pm->D-ala) (middle of chain) + 0.005381 two linked disacharide tetrapeptide murein units (uncrosslinked, middle of chain) + 0.005448 two disacharide linked murein units, tetrapeptide corsslinked tetrapeptide (A2pm->D-ala) (middle of chain) + 0.000673 three disacharide linked murein units (tetrapeptide crosslinked tetrapeptide (A2pm->D-ala) & tetrapeptide corsslinked tetrapeptide (A2pm->D-ala)) (middle of chain) => 59.81 ADP + 58.8062 Phosphate + 0.7498 PPi + 59.81 H+ + Biomass